One subsystem of 24_shewanella_putrefaciens_gca_900457125 (hariszaf/metabolic_toy_model), a genome-scale metabolic model of an organism or community that the file does not name: 8 reactions and 7 genes.
The model file names no subsystems; reactions are grouped by the subsystem or pathway that their identifiers have in BiGG, VMH, KEGG or MetaCyc, so a group may be only a fragment of its pathway.

- NADP + 2-C-methyl-D-erythritol4-phosphate ⇌ NADPH + H+ + 1-deoxy-D-xylulose5-phosphate in the cytosol. 1-Deoxy-D-xylulose-5-phosphate isomeroreductase (EC 1.1.1.267), encoded by ENSB:yOdp5Q16QKfOcpy.
- NADH + H+ + 1-Hydroxy-2-methyl-2-butenyl 4-diphosphate → H2O + NAD + DMAPP in the cytosol. 1-hydroxy-2-methyl-2-(E)-butenyl 4-diphosphate reductase (dmpp) (EC 1.17.1.2), encoded by ENSB:d0k7YZIhURVawO3.
- CTP + 2-C-methyl-D-erythritol4-phosphate → PPi + 4--cytidine5-diphospho-2-C-methyl-D-erythritol in the cytosol. CTP: 2-C-Methyl-D-erythritol 4-phosphate cytidylyltransferase (EC 2.7.7.60), encoded by ENSB:kBDQxfjFNYBbQ_b.
- ATP + 4--cytidine5-diphospho-2-C-methyl-D-erythritol → ADP + H+ + 2-phospho-4--cytidine5-diphospho-2-C-methyl-D-erythritol in the cytosol. ATP:4-(Cytidine 5'-diphospho)-2-C-methyl-D-erythritol 2-phosphotransferase (EC 2.7.1.148), encoded by ENSB:0Evvtn7GG5fuZt5.
- 2-phospho-4--cytidine5-diphospho-2-C-methyl-D-erythritol ⇌ CMP + 2-C-methyl-D-erythritol2-4-cyclodiphosphate in the cytosol. 2-Phospho-4-(cytidine 5'-diphospho)-2-C-methyl-D-erythritol CMP-lyase (cyclizing) (EC 4.6.1.12), encoded by ENSB:qWOFnNwWp48OJRo.
- NADPH + H+ + 1-Hydroxy-2-methyl-2-butenyl 4-diphosphate → H2O + NADP + Isopentenyldiphosphate in the cytosol. isopentenyl-diphosphate:NAD(P)+ oxidoreductase (EC 1.17.1.2), encoded by ENSB:d0k7YZIhURVawO3.
- Isopentenyldiphosphate + Geranyldiphosphate → PPi + H+ + Farnesyldiphosphate in the cytosol. Geranyl-diphosphate:isopentenyl-diphosphate geranyltrans-transferase (EC 2.5.1.10), encoded by ENSB:RgnmkZC4BhinXSJ.
- 5 Isopentenyldiphosphate + Farnesyldiphosphate → 5 PPi + 5 H+ + Farnesylfarnesylgeraniol in the cytosol. (2E,6E)-farnesyl-diphosphate:isopentenyl-diphosphate farnesyltranstransferase (adding 5 isopentenyl units) (EC 2.5.1.90), encoded by ENSB:usDRXYbQ4Hohrps.

Genes: ENSB:yOdp5Q16QKfOcpy, ENSB:qWOFnNwWp48OJRo, ENSB:0Evvtn7GG5fuZt5, ENSB:d0k7YZIhURVawO3, ENSB:kBDQxfjFNYBbQ_b, ENSB:RgnmkZC4BhinXSJ, ENSB:usDRXYbQ4Hohrps

Subsystem: Terpenoid backbone biosynthesis